Pathway: DNA replication - Cronobacter sakazakii ATCC 29544
KEGG pathway csj03030
Organism: Cronobacter sakazakii ATCC 29544 (Prokaryotes > Bacteria > Enterobacteria > Cronobacter)
Genes are placed on KEGG's reference pathway by orthology. The organism may not use every step.
Class: Genetic Information Processing > Replication and repair

Genes:
CSK29544_02708: DNA polymerase III subunit theta [K02345; EC 2.7.7.7]
CSK29544_00057: DNA polymerase III epsilon subunit [K02342; EC 2.7.7.7]
CSK29544_00084: DNA polymerase III subunit alpha [K02337; EC 2.7.7.7]
CSK29544_04086: DNA polymerase III subunits gamma and tau [K02343; EC 2.7.7.7]
CSK29544_03594: DNA polymerase III delta' subunit [K02341; EC 2.7.7.7]
CSK29544_03975: DNA polymerase III subunit delta [K02340; EC 2.7.7.7]
CSK29544_00314: DNA polymerase III psi subunit [K02344; EC 2.7.7.7]
CSK29544_00395: DNA polymerase III subunit chi [K02339; EC 2.7.7.7]
CSK29544_00909: DNA polymerase III subunit beta [K02338; EC 2.7.7.7]
CSK29544_02115: replicative DNA helicase [K02314; EC 5.6.2.3]
CSK29544_01379: DNA helicase [K02314; EC 5.6.2.3]
CSK29544_01618: DNA primase [K02316; EC 2.7.7.101]
CSK29544_02094: single-stranded DNA-binding protein [K03111]
CSK29544_01388: single-stranded DNA-binding protein [K03111]
CSK29544_00058: Ribonuclease HI [K03469; EC 3.1.26.4]
CSK29544_00085: ribonuclease HII [K03470; EC 3.1.26.4]
CSK29544_00969: DNA polymerase I [K02335; EC 2.7.7.7]
CSK29544_01010: DNA ligase [K01972; EC 6.5.1.2]
CSK29544_02043: NAD-dependent DNA ligase LigA [K01972; EC 6.5.1.2]
